Lysine degradation in Mycobacterium africanum (strain GM041182)
Subsystem of Path2Models BMID000000140384, a genome-scale metabolic model of Mycobacterium africanum (strain GM041182). It holds 6 reactions and 38 genes.
The model assigns no subsystems; reactions are grouped by the KEGG pathway of their KEGG reaction, so a group may be only a fragment of its pathway. Arrows are two-way because the pipeline did not curate directions.

1. (S)-3-Hydroxybutanoyl-CoA:NAD+ oxidoreductase, EC 1.1.1.157, 1.1.1.211, 1.1.1.35
   H(+) + NADH(2-) + acetoacetyl-CoA(4-) <-> (S)-3-hydroxybutanoyl-CoA(4-) + NAD(+)  (intracellular)
   Genes: MAF_08690 or MAF_04710 or MAF_17340
   KEGG R01975

2. (S)-3-Hydroxybutanoyl-CoA hydro-lyase, EC 4.2.1.-, 4.2.1.116, 4.2.1.17, 4.2.1.55
   H2O + crotonoyl-CoA(4-) <-> (S)-3-hydroxybutanoyl-CoA(4-)  (intracellular)
   Genes: MAF_04580 or MAF_06390 or MAF_06820 or MAF_06840 or MAF_08690 or MAF_09140 or MAF_09800 or MAF_10830 or MAF_10840 or MAF_11580 or MAF_11590 or MAF_14940 or MAF_19580 or MAF_25010 or MAF_26830 or MAF_28360 or MAF_30460 or MAF_33880 or MAF_33890 or MAF_35280 or MAF_35620 or MAF_37890 or MetaCyc_GJCK_1165_MONOMER
   KEGG R03026

3. Acetyl-CoA:acetyl-CoA C-acetyltransferase, EC 2.3.1.16, 2.3.1.9
   CoA + acetoacetyl-CoA(4-) <-> 2 acetyl-CoA(4-)  (intracellular)
   Genes: MAF_02440 or MAF_08680 or MAF_09230 or MAF_10870 or MAF_11520 or MAF_13470 or MAF_18890 or MAF_35350 or MAF_35580 or MAF_35680
   KEGG R00238

4. Glutaryl-CoA:(acceptor) 2,3-oxidoreductase (decarboxylating), EC 1.3.8.6, 1.3.99.7
   CO(2) + crotonoyl-CoA(4-) + a reduced electron-transfer flavoprotein <-> Electron-transferring flavoprotein + glutaryl-CoA(5-)  (intracellular)
   Genes: MAF_04020
   KEGG R02488

5. Glutaryl-CoA:dihydrolipoamide S-succinyltransferase, EC 2.3.1.61
   dihydrolipoylprotein + glutaryl-CoA(5-) <-> CoA + [Dihydrolipoyllysine-residue succinyltransferase] S-glutaryldihydrolipoyllysine  (intracellular)
   Genes: MAF_22260
   KEGG R02571

6. L-lysine,NADPH:oxygen oxidoreductase (6-hydroxylating), EC 1.14.13.59
   H2O + N(6)-hydroxy-L-lysine zwitterion + NADP(+) <-> dioxygen + NADPH + L-lysinium(1+)  (intracellular)
   Genes: MetaCyc_GJCK_2406_MONOMER
   KEGG R00448